Genome-scale model of Yarrowia lipolytica W29 (yhong075-sketch/iyali26_gem): Biotin metabolism
Organism: Yarrowia lipolytica
4 reactions and 4 genes.

1. 8-amino-7-oxononanoate synthase, EC 2.3.1.47
   L-alanine + pimeloyl-CoA -> CoA + CO2 + 8-amino-7-oxononanoate  (cytoplasm)
   Genes: YALI1_E20766g [YALI1E20766g]

2. dethiobiotin synthase, EC 6.3.3.3
   CO2 + ATP + 7,8-diaminononanoate <-> phosphate + ADP + dethiobiotin  (cytoplasm)
   Genes: COBRAProtein274 [YALIUNK1]

3. biotin synthase, EC 2.8.1.6
   dethiobiotin + polysulphur <-> 2 H+_p+1 + biotin  (cytoplasm)
   Genes: YALI1_D18845g [YALI1D18845g]

4. biotin-[acetyl-CoA-carboxylase] ligase, EC 6.2.1.11, 6.3.4.10, 6.3.4.11, 6.3.4.9
   ATP + biotin -> H+_p+1 + diphosphate + biotinyl-5'-AMP  (cytoplasm)
   Genes: YALI1_E35955g [YALI1E35955g]